Cardiolipin Biosynthesis CL(18:4(6Z,9Z,12Z,15Z)/18:1(9Z)/22:5(4Z,7Z,10Z,13Z,16Z)/20:3(11Z,14Z,17Z)) (SMP0219792)

Organism: Homo sapiens
Category: Metabolite Pathway / Metabolic

Summary
Cardiolipin (CL) is an important component of the inner mitochondrial membrane where it constitutes about 20% of the total lipid composition. It is essential for the optimal function of numerous enzymes that are involved in mitochondrial energy metabolism (Wikipedia). Cardiolipin biosynthesis occurs mainly in the mitochondria, but there also exists an alternative synthesis route for CDP-diacylglycerol that takes place in the endoplasmic reticulum. This second route may supplement this pathway. All membrane-localized enzymes are coloured dark green in the image. First, dihydroxyacetone phosphate (or glycerone phosphate) from glycolysis is used by the cytosolic enzyme glycerol-3-phosphate dehydrogenase [NAD(+)] to synthesize sn-glycerol 3-phosphate. Second, the mitochondrial outer membrane enzyme glycerol-3-phosphate acyltransferase esterifies an acyl-group to the sn-1 position of sn-glycerol 3-phosphate to form 1-acyl-sn-glycerol 3-phosphate (lysophosphatidic acid or LPA). Third, the enzyme 1-acyl-sn-glycerol-3-phosphate acyltransferase converts LPA into phosphatidic acid (PA or 1,2-diacyl-sn-glycerol 3-phosphate) by esterifying an acyl-group to the sn-2 position of the glycerol backbone. PA is then transferred to the inner mitochondrial membrane to continue cardiolipin synthesis. Fourth, magnesium-dependent phosphatidate cytidylyltransferase catalyzes the conversion of PA into CDP-diacylglycerol. Fifth, CDP-diacylglycerol--glycerol-3-phosphate 3-phosphatidyltransferase synthesizes phosphatidylglycerophosphate (PGP). Sixth, phosphatidylglycerophosphatase and protein-tyrosine phosphatase dephosphorylates PGP to form phosphatidylglycerol (PG). Last, cardiolipin synthase catalyzes the synthesis of cardiolipin by transferring a phosphatidyl group from a second CDP-diacylglycerol to PG. It requires a divalent metal cation cofactor.

Reactions among these elements
1. Dihydroxyacetone phosphate + NADH => Glycerol 3-phosphate + NAD; catalysed by Glycerol-3-phosphate dehydrogenase [NAD(+)], cytoplasmic (GPD1)
2. Stearidonoyl-CoA + Glycerol 3-phosphate => Coenzyme A + LysoPA(18:4(6Z,9Z,12Z,15Z)/0:0); catalysed by Glycerol-3-phosphate acyltransferase (GPAM)

Proteins
Glycerol-3-phosphate dehydrogenase [NAD(+)], cytoplasmic (GPD1, P21695); 1-Acyl-sn-glycerol-3-phosphate acyltransferase epsilon (AGPAT5, Q9NUQ2); Phosphatidate cytidylyltransferase 2 (CDS2, O95674); CDP-diacylglycerol--glycerol-3-phosphate 3-phosphatidyltransferase, mitochondrial (PGS1, Q32NB8); Phosphatidylglycerophosphatase and protein-tyrosine phosphatase 1 (PTPMT1, Q8WUK0); Cardiolipin synthase (CRLS1, Q9UJA2); Glycerol-3-phosphate acyltransferase

Genes in the diagram
GPAM

Metabolites
Coenzyme A; Cytidine monophosphate; Cytidine triphosphate; Dihydroxyacetone phosphate; Glycerol 3-phosphate; Hydrogen Ion; LysoPA(18:4(6Z,9Z,12Z,15Z)/0:0); NAD; NADH; Oleoyl-CoA; PA(18:4(6Z,9Z,12Z,15Z)/18:1(9Z)); PG(16:0/16:0); Phosphate; Pyrophosphate; Stearidonoyl-CoA; Water

References
PMID 16678169, PMID 21173190, PMID 22409430, PMID 16460752, PMID 24549054, PMID 7772607, PMID 14702039, PMID 17974005